AGORA2 Escherichia coli PA47: genome-scale metabolic model of Escherichia coli PA47 (version 2.01)
AGORA2 reconstructs the metabolism of human-associated microbes: drafts from KBase/ModelSEED refined with the DEMETER pipeline (Heinken et al. 2023, PMID 36658342).

The model has 3143 reactions, 2579 metabolites and 902 genes. Metabolites by compartment: cytosol 1483, extracellular space 548, periplasm 548.

Subsystems (reactions, genes):
- Transport, periplasmatic: 1129, 0
- Exchange/demand reaction: 570, 105
- Glycerophospholipid metabolism: 190, 31
- Drug metabolism: 184, 5
- Fatty acid synthesis: 126, 10
- Nucleotide interconversion: 77, 47
- Arginine and proline metabolism: 36, 36
- Cell wall biosynthesis: 36, 22
- Reactions with no subsystem: 36, 14
- Glycolysis/gluconeogenesis: 33, 42
- Lipopolysaccharide biosynthesis: 30, 22
- Valine, leucine, and isoleucine metabolism: 29, 28
- Ubiquinone and other terpenoid-quinone biosynthesis: 27, 17
- Phenylalanine metabolism: 25, 24
- Pentose phosphate pathway: 25, 20
- Folate metabolism: 24, 19
- Citric acid cycle: 23, 31
- Pyruvate metabolism: 23, 32
- Pyrimidine synthesis: 23, 17
- Methionine and cysteine metabolism: 20, 22
- Vitamin B12 metabolism: 20, 13
- Starch and sucrose metabolism: 20, 14
- Glycine, serine, alanine, and threonine metabolism: 20, 23
- Fructose and mannose metabolism: 19, 24
- Peptide metabolism: 18, 9
- NAD metabolism: 18, 16
- Biotin metabolism: 17, 9
- Terpenoid backbone biosynthesis: 16, 9
- Lysine metabolism: 15, 12
- Vitamin B6 metabolism: 14, 15
- Purine catabolism: 14, 15
- Pentose and glucuronate interconversions: 14, 14
- Thiamine metabolism: 14, 14
- Vitamin B2 metabolism: 14, 13
- Aminosugar metabolism: 13, 13
- Purine synthesis: 13, 11
- Histidine metabolism: 13, 10
- Glyoxylate and dicarboxylate metabolism: 13, 22
- CoA synthesis: 12, 11
- Pyrimidine catabolism: 12, 7
- Propanoate metabolism: 11, 13
- Tryptophan metabolism: 11, 12
- Glutamate metabolism: 10, 16
- Fatty acid oxidation: 10, 10
- Alanine and aspartate metabolism: 10, 12
- Heme synthesis: 9, 8
- Butanoate metabolism: 8, 7
- Glutathione metabolism: 8, 14
- Galactose metabolism: 8, 9
- Urea cycle: 7, 10
- Sulfur metabolism: 7, 9
- Ascorbate and aldarate metabolism: 6, 4
- Nitrogen metabolism: 6, 3
- Tyrosine metabolism: 5, 6
- Unassigned: 5, 3
- Nucleotide salvage pathway: 4, 4
- Others: 4, 4
- Cholesterol metabolism: 4, 3
- Bile acid metabolism: 3, 0
- Tetrahydrobiopterin metabolism: 3, 2
- Plant polysaccharide degradation: 3, 1
- Inositol phosphate metabolism: 3, 1
- ROS detoxification: 3, 8
- Aminobenzoate degradation: 2, 2
- Beta-alanine metabolism: 2, 2
- Biosynthesis of siderophore group nonribosomal peptides: 2, 2
- Nucleotide sugar metabolism: 2, 2
- tRNA Charging: 2, 2
- Carbon fixation pathways in prokaryotes: 1, 2
- Benzoate degradation: 1, 0
- Transport, extracellular: 1, 0
- Heparan sulfate degradation: 1, 2
- Miscellaneous: 1, 2
- Squalene and cholesterol synthesis: 1, 1
- Oxidative phosphorylation: 1, 1
- Lipoate metabolism: 1, 1
- Selenoamino acid metabolism: 1, 1
- Naphthalene degradation: 1, 1